Pyrimidine catabolism in Lactobacillus paracasei subsp tolerans Lpl7
Subsystem of AGORA2 Lactobacillus paracasei subsp tolerans Lpl7, a genome-scale metabolic model of Lactobacillus paracasei subsp tolerans Lpl7, version 2.01. It holds 8 reactions and 10 genes.
Reactions are grouped by the subsystem they have in other AGORA2 strains.

1. ATP:2-deoxy-5-hydroxymethylcytidine-5-diphosphate phosphotransferase
   2-Deoxy-5-hydroxymethylcytidine-5-diphosphate + ATP <=> 2-Deoxy-5-hydroxymethylcytidine-5-triphosphate + ADP  (cytoplasm)
   Genes: WP_003569272.1

2. dCMP deaminase irreversible
   dCMP + Water + proton => dUMP + Ammonium  (cytoplasm)
   Genes: LPL7_RS13170

3. dCTP aminohydrolase (dUMP-forming)
   dCTP + 2 Water => dUMP + Ammonium + Diphosphate  (cytoplasm)
   Genes: LPL7_RS13035 or WP_003570376.1

4. Deoxycytidine Deaminase, EC 3.5.4.5
   Deoxycytidine + Water + proton => Deoxyuridine + Ammonium  (cytoplasm)
   Genes: LPL7_RS13035 or WP_003570376.1 or LPL7_RS12380

5. DUTP Diphosphatase, EC 3.6.1.-, 3.6.1.23, 3.6.1.9
   dUTP + Water => dUMP + proton + Diphosphate  (cytoplasm)
   Genes: LPL7_RS08915 or WP_003564150.1 or LPL7_RS10645

6. Cytidine Deaminase, EC 3.5.4.5
   Cytidine + Water + proton => Ammonium + Uridine  (cytoplasm)
   Genes: LPL7_RS13035 or WP_003570376.1 or LPL7_RS12380

7. Pyrimidine-Nucleoside Phosphorylase (Uracil), EC 2.4.2.2, 2.4.2.3
   hydrogenphosphate + Uridine <=> alpha-D-Ribose 1-phosphate + uracil  (cytoplasm)
   Genes: LPL7_RS07995 or WP_016372824.1

8. pyrimidine nucleoside phosphorylase cytosine, EC 2.4.2.2
   cytosine + alpha-D-Ribose 1-phosphate <=> Cytidine + hydrogenphosphate  (cytoplasm)
   Genes: LPL7_RS07995 or WP_016372824.1